# Biosynthesis of enediyne antibiotics - Nocardia farcinica NCTC11134
KEGG pathway nfr01059
Organism: Nocardia farcinica NCTC11134 (Prokaryotes > Bacteria > Actinomycetota > Nocardia)
Derived from the reference map by orthology, which does not show that the pathway is active here.
Only part of this genome's gene assignments is listed here.
Class: Metabolism > Metabolism of terpenoids and polyketides

Enediyne natural products are potent antitumor antibiotics produced by a variety of Actinomycetes. Enediyne has a unique structure consisting of three building blocks: aromatic, sugar and enediyne core. The enediyne core contains two acetylenic groups conjugated to a double bond in a 9- or 10-membered ring, and it is synthesized by an iterative type I polyketide synthase and other tailoring proteins. The 10-membered enediyne such as calicheamicin also contains an allylic trisulfide group, which acts as a trigger for diradical formation. This diagram shows the biosynthesis of C-1027, maduropeptin, neocarzinostatin, kedarcidin and calicheamicin. Some aromatic moieties are synthesized via iterative type I polyketide synthases, and others are derived from chorismate and aromatic amino acids such as tyrosine and azatyrosine. Finally, the aromatic and sugar building blocks are attached to the enediyne core by acyltransferases, condensation enzymes and glucosyltransferases.

## Reactions
  2-Hydroxy-5-methyl-1-naphthoate => 2,7-Dihydroxy-5-methyl-1-naphthoate. 2-Hydroxy-5-methyl-1-naphthoate + 2 Reduced ferredoxin + 2 H+ + Oxygen <=> 2,7-Dihydroxy-5-methyl-1-naphthoate + 2 Oxidized ferredoxin + H2O (R10796, EC 1.14.15.31). Catalysed by 2-hydroxy-5-methyl-1-naphthoate 7-hydroxylase: ERS450000_01804, ERS450000_04570, ERS450000_05413.

## Other genes on the map
  ERS450000_01357: Soluble epoxide hydrolase [K21159]
